One subsystem of 1547597.7 (emmamglass/ProbioticsAndWomensHealth), a genome-scale metabolic model of Sanguibacteroides justesenii: 10 reactions and 10 genes.
The model file names no subsystems; reactions are grouped by the subsystem or pathway that their identifiers have in BiGG, VMH, KEGG or MetaCyc, so a group may be only a fragment of its pathway.
Gene identifiers with a prefix, such as arn:CGK93_10245, appear to be sequence matches in KEGG and can belong to other species.

reaction | equation | compartment | EC | gene rule | PMID
GTP 7,8-8,9-dihydrolase (diphosphate-forming) | 3 H2O + GTP -> 2,5-Diamino-6-(5'-phosphoribosylamino)-4-pyrimidineone + PPi + Formate + 3 H+ | cytosol | 3.5.4.25 | arn:CGK93_10245 or buy:D8S85_10065 | -
2,5-Diamino-6-hydroxy-4-(5-phosphoribosylamino)-pyrimidine 2-aminohydrolase | H2O + H+ + 2,5-Diamino-6-(5'-phosphoribosylamino)-4-pyrimidineone -> 5-Amino-6--5-phosphoribosylaminouracil + NH3 | cytosol | 3.5.4.26 | buy:D8S85_10075 | -
5-Amino-6-(5-Phosphoribitylamino)Uracil:Nadp+ 1'-Oxidoreductase | NADP + 5-Amino-6--5-phosphoribitylaminouracil <-> NADPH + H+ + 5-Amino-6--5-phosphoribosylaminouracil | cytosol | 1.1.1.193 | buy:D8S85_10075 | -
5-amino-6-(5-phosphoribitylamino)uracil phosphatase | 5-Amino-6--5-phosphoribitylaminouracil + H2O -> Phosphate + 4--1-D-Ribitylamino-5-aminouracil | cytosol | 3.1.3.-, 3.1.3.104 | beo:BEH_21250 or erm:EYR00_04730 | -
5-amino-6-(D-ribitylamino)uracil butanedionetransferase | 4--1-D-Ribitylamino-5-aminouracil + 3-4-dihydroxy-2-butanone4-phosphate -> 6-7-Dimethyl-8--1-D-ribityllumazine + 2 H2O + Phosphate + H+ | cytosol | 2.5.1.78 | buy:D8S85_10060 | -
6,7-Dimethyl-8-(1-D-ribityl)lumazine:6,7-dimethyl-8-(1-D-ribityl) | H+ + 2 6-7-Dimethyl-8--1-D-ribityllumazine -> Riboflavin + 4--1-D-Ribitylamino-5-aminouracil | cytosol | 2.5.1.9 | buy:D8S85_10070 | -
ATP:riboflavin 5'-phosphotransferase | Riboflavin + ATP <-> ADP + FMN | cytosol | 2.7.1.26 | sbr:SY1_23010 or buy:D8S85_14645 | -
ATP:FMN adenylyltransferase | ATP + FMN -> PPi + FAD | cytosol | 2.7.7.2 | sbr:SY1_23010 or buy:D8S85_14645 | -
Fmn Hydrolase | H2O + FMN -> Phosphate + H+ + Riboflavin | cytosol | 3.1.3.-, 3.1.3.102, 3.1.3.2 | spdr:G6053_15465 or erm:EYR00_04730 | -
3,4-Dihydroxy-2-butanone 4-phosphate synthase | D-Ribulose5-phosphate -> Formate + H+ + 3-4-dihydroxy-2-butanone4-phosphate | cytosol | 4.1.99.12 | buy:D8S85_10065 | -

Subsystem: Riboflavin metabolism